One subsystem of AGORA2 Staphylococcus aureus PM1, a genome-scale metabolic model of Staphylococcus aureus PM1, version 2.01: 3 reactions and 8 genes.

reaction | equation | compartment | EC | gene rule | PMID
Superoxide Dismutase | 2 H+ + 2 superoxide → Hydrogen peroxide + O2 | cytosol | 1.15.1.1 | (SAPM1_RS05300 or SAPM1_RS12580) or (SAPM1_RS12580 or SAPM1_RS05300) | -
hydrogen peroxide reductase (thioredoxin) | Hydrogen peroxide + Reduced thioredoxin → 2 H2O + Oxidized thioredoxin | cytosol | 1.11.1.7 | SAPM1_RS10095 or SAPM1_RS10130 or SAPM1_RS01490 or SAPM1_RS01010 or SAPM1_RS07705 | -
Hydrogen-Peroxide:Hydrogen-Peroxide Oxidoreductase Ec:1.11.1.6 | 2 Hydrogen peroxide → 2 H2O + O2 | cytosol | 1.11.1.6 | SAPM1_RS06675 | -

Subsystem: ROS detoxification